One subsystem of Gut microbiome atlas model msp_1244, a genome-scale metabolic model of Collinsella aerofaciens (metagenomic species pangenome msp_1244): 5 reactions.
The model file names no subsystems; reactions are grouped by the subsystem or pathway that their identifiers have in BiGG, VMH, KEGG or MetaCyc, so a group may be only a fragment of its pathway.

reaction | equation | compartment | EC | gene rule | PMID
pyrimidine phosphatase | H2O + 5-Amino-6--5-phosphoribitylaminouracil => Phosphate + H+ + 4--1-D-Ribitylamino-5-aminouracil | cytosol | 3.1.3.- | - | -
6,7-Dimethyl-8-(1-D-ribityl)lumazine:6,7-dimethyl-8-(1-D-ribityl) | 4--1-D-Ribitylamino-5-aminouracil + 3-4-dihydroxy-2-butanone4-phosphate <=> 2 H2O + Phosphate + H+ + 6-7-Dimethyl-8--1-D-ribityllumazine | cytosol | 2.5.1.9 | - | -
ATP:FMN adenylyltransferase | ATP + FMN => PPi + FAD | cytosol | 2.7.7.2 | - | -
Riboflavin-5-phosphate phosphohydrolase (acid optimum) | H2O + FMN => Phosphate + H+ + Riboflavin | cytosol | 3.1.3.2 | - | -
ATP:riboflavin 5'-phosphotransferase | ATP + Riboflavin => ADP + FMN | cytosol | 2.7.1.26 | - | -

Subsystem: Riboflavin metabolism